One subsystem of Path2Models BMID000000142478, a genome-scale metabolic model of Hydrogenobaculum sp. HO: 1 reaction and 1 gene.
The model assigns no subsystems; reactions are grouped by the KEGG pathway of their KEGG reaction, so a group may be only a fragment of its pathway. Arrows are two-way because the pipeline did not curate directions.

1. ATP:D-glucose 6-phosphotransferase, EC 2.7.1.1, 2.7.1.2
   H(+) + beta-D-glucose 6-phosphate(2-) + ADP <-> ATP + D-glucopyranose  (intracellular)
   Genes: HydHO_1402

Subsystem: Butirosin and neomycin biosynthesis